One subsystem of AGORA2 Bifidobacterium breve 2L, a genome-scale metabolic model of Bifidobacterium breve 2L, version 2.01: 18 reactions and 13 genes.

reaction | equation | compartment | EC | gene rule | PMID
Methyltransferase | 5 Methyltetrahydropteroyltri L glutamate + S-Adenosyl-L-homocysteine + H+ <-> S-Adenosyl-L-methionine + Tetrahydropteroyltri L glutamate | cytosol | 2.1.1.- | B2L_RS02785 | -
S-adenosylhomocysteine nucleosidase reversible | S-Adenosyl-L-homocysteine + H2O <-> Adenine + S-Ribosyl-L-homocysteine | cytosol | 3.2.2.9 | B2L_RS07935 and B2L_RS07935 | -
S-ribosylhomocysteine cleavage enzyme | S-Ribosyl-L-homocysteine -> 4,5-dihydroxy-2,3-pentanedione + L-homocysteine | cytosol | 4.4.1.21 | B2L_RS03840 | -
O-Acetyl-L-homoserine acetate-lyase | O-Acetyl-L-homoserine + Reduced thioredoxin + thiosulfate(2-) <-> Acetate + H+ + L-homocysteine + Sulfite + Oxidized thioredoxin | cytosol | 2.5.1.49 | B2L_RS02170 or B2L_RS10135 | -
Cystathionine Beta-Synthase | L-homocysteine + L-serine -> L-cystathionine + H2O | cytosol | 4.2.1.22 | B2L_RS03825 | -
Cystathionine G-Lyase | L-cystathionine + H2O -> 2-Oxobutanoate + L-cysteine + Ammonium | cytosol | 4.4.1.1 | B2L_RS01305 | -
Cysteine Desulfhydrase | L-cysteine + H2O -> Hydrogen sulfide + Ammonium + Pyruvate | cytosol | 4.4.1.1 | B2L_RS01305 or B2L_RS02120 | -
O-acetylhomoserine (thiol)-lyase | O-Acetyl-L-homoserine + Hydrogen sulfide -> Acetate + H+ + L-homocysteine | cytosol | 2.5.1.49 | B2L_RS10135 or B2L_RS02170 | -
5 methyltetrahydropteroyltriglutamate homocysteine S methyltransferase | 5 Methyltetrahydropteroyltri L glutamate + L-homocysteine -> L-methionine + Tetrahydropteroyltri L glutamate | cytosol | 2.1.1.14 | B2L_RS02785 | -
Methionine Adenosyltransferase | ATP + H2O + L-methionine -> S-Adenosyl-L-methionine + phosphate + Diphosphate | cytosol | 2.5.1.6 | B2L_RS06595 | -
L-methionine-S-oxide reductase, reversible | L-Methionine Sulfoxide + Reduced thioredoxin <-> H2O + L-methionine + Oxidized thioredoxin | cytosol | 1.8.4.13, 1.8.4.14 | B2L_RS04850 | -
O-succinylhomoserine lyase (H2S), irreversible | Hydrogen sulfide + O-Succinyl-L-homoserine -> H+ + L-homocysteine + Succinate | cytosol | 4.2.99.9 | B2L_RS10135 or B2L_RS02170 | -
O-succinylhomoserine lyase reversible | L-cysteine + O-Succinyl-L-homoserine <-> L-cystathionine + H+ + Succinate | cytosol | 4.2.99.9 | B2L_RS03830 | -
cystathionine b-lyase | L-cystathionine + H2O -> L-homocysteine + Ammonium + Pyruvate | cytosol | 4.4.1.8 | B2L_RS02120 | -
O-Acetyl-L-homoserine succinate-lyase (adding cysteine) | O-Acetyl-L-homoserine + L-cysteine -> Acetate + L-cystathionine + H+ | cytosol | 2.5.1.48 | B2L_RS03830 | -
homoserine O-succinyltransferase | L-homoserine + Succinyl-CoA -> CoA + O-Succinyl-L-homoserine | cytosol | 2.3.1.46 | B2L_RS05680 | -
O-succinylhomoserine lyase (elimination) | H2O + O-Succinyl-L-homoserine -> 2-Oxobutanoate + H+ + Ammonium + Succinate | cytosol | - | B2L_RS03830 | -
L-Serine Ammonia-Lyase Ec:4.3.1.17 | L-serine -> Ammonium + Pyruvate | cytosol | 4.3.1.17 | B2L_RS01725 and B2L_RS01725 | -

Genes: B2L_RS02785, B2L_RS07935, B2L_RS10135, B2L_RS02170, B2L_RS01305, B2L_RS02120, B2L_RS03825, B2L_RS05680, B2L_RS06595, B2L_RS03830, B2L_RS04850, B2L_RS03840, B2L_RS01725

Subsystem: Methionine and cysteine metabolism